One subsystem of AGORA2 Salmonella enterica subsp enterica serovar Newport str CVM 4176, a genome-scale metabolic model of Salmonella enterica subsp enterica serovar Newport str CVM 4176, version 2.01: 9 reactions and 17 genes.

reaction | equation | compartment | EC | gene rule | PMID
1, 3-Diaminopropane:Oxygen Oxidoreductase (Deaminating) | trimethylenediaminium + H2O + O2 => beta-Aminopropion aldehyde + Hydrogen peroxide + Ammonium | cytosol | - | WP_001094307.1 | -
Beta-Aminopropion Aldehyde:NAD+ Oxidoreductase | beta-Aminopropion aldehyde + H2O + NAD+ => beta-alanine + 2 H+ + NADH | cytosol | - | WP_000153505.1 or WP_001097680.1 or SEEN176_RS43900 or WP_000183988.1 | -
beta-Alanyl-N(pai)-methyl-L-histidine hydrolase | Anserine + H2O <=> 3-Methylhistidine + beta-alanine | cytosol | - | WP_000444519.1 | -
N-(D-1-carboxyethyl)-beta-alanine:NAD+ oxidoreductase(beta-alanine-forming) | beta-Alanopine + H2O + NAD+ <=> beta-alanine + H+ + NADH + Pyruvate | cytosol | - | SEEN176_RS45170 or WP_000624379.1 | -
N-Acetyl-beta-alanine amidohydrolase | H2O + N-Acetyl-beta-alanine <=> Acetate + beta-alanine | cytosol | - | WP_000271186.1 or SEEN176_RS46555 | -
Aminobutyraldehyde Dehydrogenase | 4-Aminobutanal + H2O + NAD+ => 4-Aminobutanoate + 2 H+ + NADH | cytosol | 1.2.1.-, 1.2.1.19, 1.2.1.3 | (SEEN176_RS43900 or WP_001097680.1 or WP_000183988.1 or WP_000153505.1) or SEEN176_RS30160 or (SEEN176_RS33260 or WP_001289141.1 or WP_000799940.1) | -
4-Aminobutyraldehyde:nad[c]+ oxidoreductase | 4-Aminobutanal + H2O + NADP+ <=> 4-Aminobutanoate + 2 H+ + NADPH | cytosol | 1.2.1.3 | SEEN176_RS43900 or WP_001097680.1 or WP_000183988.1 or WP_000153505.1 | -
Aspartate 1-Decarboxylase | L-aspartate + H+ => beta-alanine + CO2 | cytosol | 4.1.1.11, 4.1.1.15 | 859197.3.4663.peg | -
beta-Alanyl-CoA cmmonia-lyase | beta-Alanyl-CoA <=> H+ + Ammonium + acryloyl-CoA(4-) | cytosol | - | SEEN176_RS48315 or WP_001230047.1 | -

Subsystem: Beta-alanine metabolism